Carbon fixation in photosynthetic organisms in Pseudomonas putida (strain W619)
Subsystem of Path2Models BMID000000142034, a genome-scale metabolic model of Pseudomonas putida (strain W619). It holds 19 reactions and 34 genes.
The model assigns no subsystems; reactions are grouped by the KEGG pathway of their KEGG reaction, so a group may be only a fragment of its pathway. Arrows are two-way because the pipeline did not curate directions.

- D-fructofuranose 1,6-bisphosphate(4-) <=> D-glyceraldehyde 3-phosphate + glycerone phosphate in the intracellular. D-fructose-1,6-bisphosphate D-glyceraldehyde-3-phosphate-lyase (glycerone-phosphate-forming) (EC 4.1.2.13), encoded by PputW619_0506 or MetaCyc_GHHJ_507_MONOMER.
- H(+) + NADH(2-) + 3-phosphonato-D-glyceroyl phosphate(4-) <=> D-glyceraldehyde 3-phosphate + NAD(+) + phosphate in the intracellular. D-glyceraldehyde-3-phosphate:NAD+ oxidoreductase (phosphorylating) (EC 1.2.1.12, 1.2.1.13, 1.2.1.59), encoded by PputW619_1666 or PputW619_4215 or PputW619_5150 or MetaCyc_GHHJ_503_MONOMER or MetaCyc_GHHJ_1705_MONOMER or MetaCyc_GHHJ_4277_MONOMER or MetaCyc_GHHJ_5245_MONOMER.
- glycerone phosphate <=> D-glyceraldehyde 3-phosphate in the intracellular. D-glyceraldehyde-3-phosphate aldose-ketose-isomerase (EC 5.3.1.1), encoded by PputW619_0717 or MetaCyc_GHHJ_720_MONOMER.
- sedoheptulose 7-phosphate(2-) + D-glyceraldehyde 3-phosphate <=> D-xylulose 5-phosphate(2-) + D-ribose 5-phosphate in the intracellular. Sedoheptulose-7-phosphate:D-glyceraldehyde-3-phosphate glycolaldehyde transferase (EC 2.2.1.1), encoded by PputW619_0501 or PputW619_2613 or PputW619_2614 or MetaCyc_GHHJ_502_MONOMER.
- D-ribulose 5-phosphate(2-) <=> D-ribose 5-phosphate in the intracellular. D-ribose-5-phosphate aldose-ketose-isomerase (EC 5.3.1.20, 5.3.1.6), encoded by PputW619_0315 or MetaCyc_GHHJ_316_MONOMER.
- D-xylulose 5-phosphate(2-) <=> D-ribulose 5-phosphate(2-) in the intracellular. D-Ribulose-5-phosphate 3-epimerase (EC 5.1.3.1), encoded by PputW619_4787 or MetaCyc_GHHJ_4869_MONOMER.
- D-xylulose 5-phosphate(2-) + D-erythrose 4-phosphate(2-) <=> D-glyceraldehyde 3-phosphate + beta-D-fructofuranose 6-phosphate(2-) in the intracellular. D-Fructose 6-phosphate:D-glyceraldehyde-3-phosphate glycolaldehyde transferase (EC 2.2.1.1), encoded by PputW619_0501 or PputW619_2613 or PputW619_2614 or MetaCyc_GHHJ_502_MONOMER.
- H(+) + 3-phosphonato-D-glyceroyl phosphate(4-) + NADPH <=> NADP(+) + D-glyceraldehyde 3-phosphate + phosphate in the intracellular. D-glyceraldehyde-3-phosphate:NADP+ oxidoreductase (phosphorylating) (EC 1.2.1.13, 1.2.1.59), encoded by PputW619_1666 or PputW619_4215 or PputW619_5150.
- CO(2) + pyruvate + NADPH <=> NADP(+) + (S)-malate in the intracellular. (S)-Malate:NADP+ oxidoreductase(oxaloacetate-decarboxylating) (EC 1.1.1.38, 1.1.1.39, 1.1.1.40, 4.1.1.3), encoded by PputW619_0380 or PputW619_2300 or MetaCyc_GHHJ_2850_MONOMER or MetaCyc_GHHJ_381_MONOMER or MetaCyc_GHHJ_2346_MONOMER.
- NAD(+) + (S)-malate <=> NADH(2-) + CO(2) + pyruvate in the intracellular. (S)-malate:NAD+ oxidoreductase (decarboxylating) (EC 1.1.1.38, 1.1.1.39, 1.1.1.40, 4.1.1.3), encoded by PputW619_0380 or PputW619_2300 or MetaCyc_GHHJ_2850_MONOMER.
- CO(2) + ADP + phosphoenolpyruvate <=> ATP + oxaloacetate in the intracellular. ATP:oxaloacetate carboxy-lyase (transphosphorylating;phosphoenolpyruvate-forming) (EC 4.1.1.49), encoded by PputW619_4959 or PputW619_4112 or MetaCyc_GHHJ_5044_MONOMER.
- H(+) + oxaloacetate + phosphate <=> CO(2) + H2O + phosphoenolpyruvate in the intracellular. phosphate:oxaloacetate carboxy-lyase (adding phosphate;phosphoenolpyruvate-forming) (EC 4.1.1.31), encoded by PputW619_4112 or PputW619_4959.
- oxaloacetate + L-glutamate <=> 2-oxoglutarate + L-aspartate(1-) in the intracellular. L-Aspartate:2-oxoglutarate aminotransferase (EC 2.6.1.1), encoded by PputW619_1481 or MetaCyc_GHHJ_1566_MONOMER.
- pyruvate + L-glutamate <=> 2-oxoglutarate + L-alanine zwitterion in the intracellular. L-Alanine:2-oxoglutarate aminotransferase (EC 2.6.1.2), encoded by PputW619_1481.
- H(+) + NADH(2-) + oxaloacetate <=> NAD(+) + (S)-malate in the intracellular. (S)-malate:NAD+ oxidoreductase (EC 1.1.1.299, 1.1.1.37, 1.1.1.38), encoded by MetaCyc_GHHJ_4256_MONOMER.
- H(+) + oxaloacetate + NADPH <=> NADP(+) + (S)-malate in the intracellular. (S)-malate:NADP+ oxidoreductase (EC 1.1.1.299, 1.1.1.82), encoded by MetaCyc_GHHJ_2850_MONOMER.
- H2O + D-fructofuranose 1,6-bisphosphate(4-) <=> beta-D-fructofuranose 6-phosphate(2-) + phosphate in the intracellular. D-Fructose-1,6-bisphosphate 1-phosphohydrolase (EC 3.1.3.11), encoded by PputW619_0423 or MetaCyc_GHHJ_424_MONOMER.
- D-erythrose 4-phosphate(2-) + glycerone phosphate <=> sedoheptulose 1,7-bisphosphate(4-) in the intracellular. Sedoheptulose 1,7-bisphosphate D-glyceraldehyde-3-phosphate-lyase (EC 4.1.2.-, 4.1.2.13), encoded by PputW619_0506.
- 3-phosphonato-D-glyceroyl phosphate(4-) + ADP <=> 3-phospho-D-glycerate + ATP in the intracellular. ATP:3-phospho-D-glycerate 1-phosphotransferase (EC 2.7.2.3), encoded by PputW619_0503 or MetaCyc_GHHJ_504_MONOMER.